Amino sugar and nucleotide sugar metabolism in Apilactobacillus kunkeei
Subsystem of Lactobacillus kunkeei strain LAla (Tjmoutinho/Lactobacillus), a genome-scale metabolic model of Apilactobacillus kunkeei. It holds 10 reactions and 8 genes.
The model file names no subsystems; reactions are grouped by the subsystem or pathway that their identifiers have in BiGG, VMH, KEGG or MetaCyc, so a group may be only a fragment of its pathway.

1. CDP-3,6-dideoxy-D-glucose 2-epimerase (rxn02975_c), EC 5.1.3.10
   CDPparatose <=> CDPtyvelose  (cytosol)
   Genes: 148814_._9_._peg_._945

2. UDP-N-acetylmuramate:NADP+ oxidoreductase (rxn02285_c), EC 1.1.1.158, 1.3.1.98
   NADP + UDP-MurNAc <=> NADPH + H+ + UDP-N-acetylglucosamine enolpyruvate  (cytosol)
   Genes: 148814_._9_._peg_._429

3. Phosphoenolpyruvate:UDP-N-acetyl-D-glucosamine 1-carboxyvinyl-transferase (rxn00461_c), EC 2.5.1.7
   UDP-N-acetylglucosamine + Phosphoenolpyruvate <=> Phosphate + UDP-N-acetylglucosamine enolpyruvate  (cytosol)
   Genes: 148814_._9_._peg_._322 or 148814_._9_._peg_._500

4. Acetyl-CoA:D-glucosamine-1-phosphate N-acetyltransferase (rxn03638_c), EC 2.3.1.157
   Acetyl-CoA + D-Glucosamine1-phosphate => CoA + H+ + N-Acetyl-D-glucosamine1-phosphate  (cytosol)
   Genes: 148814_._9_._peg_._314 and 148814_._9_._peg_._314

5. UTP:N-acetyl-alpha-D-glucosamine-1-phosphate uridylyltransferase (rxn00293_c), EC 2.7.7.23
   UTP + N-Acetyl-D-glucosamine1-phosphate <=> PPi + UDP-N-acetylglucosamine  (cytosol)
   Genes: 148814_._9_._peg_._314 and 148814_._9_._peg_._314

6. UDP-N-acetyl-D-glucosamine 2-epimerase (rxn00292_c), EC 3.2.1.183, 5.1.3.14
   H2O + UDP-N-acetylglucosamine => UDP + N-Acetyl-D-mannosamine  (cytosol)
   Genes: 148814_._9_._peg_._945

7. UDP-N-acetyl-D-glucosamine 4-epimerase (rxn00295_c), EC 5.1.3.2, 5.1.3.7
   UDP-N-acetylglucosamine <=> UDP-N-acetyl-D-galactosamine  (cytosol)
   Genes: 148814_._9_._peg_._1175

8. UDP-N-acetyl-D-glucosamine 2-epimerase (rxn00297_c), EC 5.1.3.14
   UDP-N-acetylglucosamine <=> UDP-N-acetyl-D-mannosamine  (cytosol)
   Genes: 148814_._9_._peg_._945

9. ATP:D-galacturonate 1-phosphotransferase (rxn01455_c), EC 2.7.1.44
   ATP + D-Galacturonate <=> ADP + H+ + D-Galacturonate 1-phosphate  (cytosol)
   Genes: 148814_._9_._peg_._741

10. D-Glucosamine 1-phosphate 1,6-phosphomutase (rxn01485_c), EC 5.4.2.10
   D-Glucosamine1-phosphate <=> D-Glucosamine phosphate  (cytosol)
   Genes: 148814_._9_._peg_._434